One subsystem of KBase model GCF_000190535.1, a genome-scale metabolic model of Odoribacter splanchnicus DSM 20712: 7 reactions and 7 genes.
The model file names no subsystems; reactions are grouped by the subsystem or pathway that their identifiers have in BiGG, VMH, KEGG or MetaCyc, so a group may be only a fragment of its pathway.

1. Lactose galactohydrolase, EC 3.2.1.108, 3.2.1.23
   H2O + LACT <=> D-Glucose + Galactose  (cytosol)
   Genes: ODOSP_RS11155 and ODOSP_RS14160 and ODOSP_RS15490 and ODOSP_RS02410 and ODOSP_RS03970
   KEGG R06114

2. Maltodextrin glucosidase (maltopentaose)
   H2O + Maltopentaose <=> D-Glucose + Maltotetraose  (cytosol)
   Genes: ODOSP_RS01385

3. Maltodextrin glucosidase (maltohexaose)
   H2O + Maltohexaose <=> D-Glucose + Maltopentaose  (cytosol)
   Genes: ODOSP_RS01385

4. Maltodextrin glucosidase (maltotetraose)
   H2O + Maltotetraose <=> D-Glucose + Amylotriose  (cytosol)
   Genes: ODOSP_RS01385

5. Maltodextrin glucosidase (maltoheptaose)
   H2O + Maltoheptaose <=> D-Glucose + Maltohexaose  (cytosol)
   Genes: ODOSP_RS01385

6. Acetyl-CoA:maltose O-acetyltransferase, EC 2.3.1.79
   Acetyl-CoA + Maltose => CoA + Acetyl-maltose  (cytosol)
   Genes: ODOSP_RS12980
   KEGG R06251

7. UDP-N-acetyl-D-glucosamine pyrophosphohydrolase (periplasm), EC 3.6.1.45
   2 H+ + UMP + N-Acetyl-D-glucosamine1-phosphate => H2O + UDP-N-acetylglucosamine  (cytosol)

Genes: ODOSP_RS01385, ODOSP_RS11155, ODOSP_RS14160, ODOSP_RS15490, ODOSP_RS02410, ODOSP_RS03970, ODOSP_RS12980

Subsystem: Alternate Carbon Metabolism